A KEGG organism pathway
Organism: Bifidobacterium longum subsp. longum JCM 1217 (Prokaryotes > Bacteria > Actinomycetota > Bifidobacterium)
The steps and any description are KEGG's general ones. This genome's genes are matched to them by orthology.

[Reaction sequence 1]
Step 1: L-Glutamine => Carbamoyl phosphate. 2 ATP + L-Glutamine + HCO3- + H2O <=> 2 ADP + Orthophosphate + L-Glutamate + Carbamoyl phosphate (R00575, EC 6.3.5.5). Catalysed by carbamoyl-phosphate synthase large subunit: BLLJ_1378; carbamoyl-phosphate synthase small subunit: BLLJ_1379.
Step 2: Carbamoyl phosphate => N-Carbamoyl-L-aspartate. Carbamoyl phosphate + L-Aspartate <=> Orthophosphate + N-Carbamoyl-L-aspartate (R01397, EC 2.1.3.2). Catalysed by aspartate carbamoyltransferase catalytic subunit: BLLJ_0819; aspartate carbamoyltransferase regulatory subunit: BLLJ_0820.
Step 3: N-Carbamoyl-L-aspartate <=> (S)-Dihydroorotate. (S)-Dihydroorotate + H2O <=> N-Carbamoyl-L-aspartate (R01993, EC 3.5.2.3). Catalysed by dihydroorotase: BLLJ_0821.
Step 4: (S)-Dihydroorotate <=> Orotate. (S)-Dihydroorotate + Quinone <=> Orotate + Hydroquinone (R01868, EC 1.3.5.2). Catalysed by dihydroorotate dehydrogenase: BLLJ_0396. Alternatively: (S)-Dihydroorotate + NAD+ <=> Orotate + H+ + NADH (R01869, EC 1.3.1.14). Catalysed by dihydroorotate dehydrogenase electron transfer subunit: BLLJ_0823; dihydroorotate dehydrogenase (NAD+) catalytic subunit: BLLJ_0824.
Step 5: Orotate + 5-Phospho-alpha-D-ribose 1-diphosphate <=> Orotidine 5'-phosphate. Orotidine 5'-phosphate + Diphosphate <=> Orotate + 5-Phospho-alpha-D-ribose 1-diphosphate (R01870, EC 2.4.2.10). Catalysed by orotate phosphoribosyltransferase: BLLJ_0825.
Step 6: Orotidine 5'-phosphate => UMP. Orotidine 5'-phosphate <=> UMP + CO2 (R00965, EC 4.1.1.23). Catalysed by orotidine-5'-phosphate decarboxylase: BLLJ_0822, BLLJ_1377.

[Reaction sequence 2 (genes listed for only part of it)]
Step 1: UDP => dUDP. dUDP + Thioredoxin disulfide + H2O <=> Thioredoxin + UDP (R02018, EC 1.17.4.1). Catalysed by ribonucleoside-diphosphate reductase alpha chain: BLLJ_1905; ribonucleoside-diphosphate reductase beta chain: BLLJ_1904.
Step 2: dUDP <=> dUTP. Reaction R02331. No gene is listed for this step.
Step 3: dUTP => dUMP. dUTP + H2O <=> dUMP + Diphosphate (R02100, EC 3.6.1.23). Catalysed by dUTP diphosphatase: BLLJ_1165.
Step 4: dUMP => dTMP. dUMP + 5,10-Methylenetetrahydrofolate <=> Dihydrofolate + dTMP (R02101, EC 2.1.1.45). Catalysed by thymidylate synthase: BLLJ_1598.
Step 5: dTMP => dTDP. ATP + dTMP <=> ADP + dTDP (R02094, EC 2.7.4.9). Catalysed by dTMP kinase: BLLJ_0153.
Step 6: dTDP <=> dTTP. Reaction R02093. No gene is listed for this step.

[Reaction sequence 3 (genes listed for only part of it)]
Step 1: UMP <=> UDP. ATP + UMP <=> ADP + UDP (R00158, EC 2.7.4.22). Catalysed by uridylate kinase: BLLJ_1130.
Step 2: UDP <=> UTP. Reaction R00156. No gene is listed for this step.
Step 3: UTP => CTP. ATP + UTP + Ammonia <=> ADP + Orthophosphate + CTP (R00571, EC 6.3.4.2). Catalysed by CTP synthase: BLLJ_0747. Alternatively: ATP + UTP + L-Glutamine + H2O <=> ADP + Orthophosphate + CTP + L-Glutamate (R00573, EC 6.3.4.2). Catalysed by CTP synthase: BLLJ_0747.
Step 4: CTP <=> CDP. Reaction R00570. No gene is listed for this step.

[Further reactions]
  Uracil => UMP. UMP + Diphosphate <=> Uracil + 5-Phospho-alpha-D-ribose 1-diphosphate (R00966, EC 2.4.2.9). Catalysed by uracil phosphoribosyltransferase: BLLJ_1775.
  UMP => Uridine. UMP + H2O <=> Uridine + Orthophosphate (R00963, EC 3.1.3.5). Catalysed by 5'-nucleotidase: BLLJ_1425.
  dUMP => dUDP. ATP + dUMP <=> ADP + dUDP (R02098, EC 2.7.4.9). Catalysed by dTMP kinase: BLLJ_0153.
  dUMP => Deoxyuridine. dUMP + H2O <=> Deoxyuridine + Orthophosphate (R02102, EC 3.1.3.5). Catalysed by 5'-nucleotidase: BLLJ_1425.
  dTMP => Thymidine. dTMP + H2O <=> Thymidine + Orthophosphate (R01569, EC 3.1.3.5). Catalysed by 5'-nucleotidase: BLLJ_1425.
  dTTP => dTMP. dTTP + H2O <=> dTMP + Diphosphate (R11323, EC 3.6.1.-). Catalysed by nucleoside triphosphate pyrophosphatase: BLLJ_1754.
  UTP => UMP. UTP + H2O <=> UMP + Diphosphate (R00662, EC 3.6.1.-). Catalysed by nucleoside triphosphate pyrophosphatase: BLLJ_1754.
  UTP => dUTP. UTP + Formate <=> dUTP + CO2 + H2O (R11635, EC 1.1.98.6). Catalysed by ribonucleoside-triphosphate reductase (formate): BLLJ_1509.
  CTP => CMP. CTP + H2O <=> CMP + Diphosphate (R00515, EC 3.6.1.-). Catalysed by nucleoside triphosphate pyrophosphatase: BLLJ_1754.
  Cytosine => Uracil. Cytosine + H2O <=> Uracil + Ammonia (R00974, EC 3.5.4.1). Catalysed by cytosine/creatinine deaminase: BLLJ_1439.
  CMP => Cytidine. CMP + H2O <=> Cytidine + Orthophosphate (R00511, EC 3.1.3.5). Catalysed by 5'-nucleotidase: BLLJ_1425.
  CDP => dCDP. dCDP + Thioredoxin disulfide + H2O <=> Thioredoxin + CDP (R02024, EC 1.17.4.1). Catalysed by ribonucleoside-diphosphate reductase alpha chain: BLLJ_1905; ribonucleoside-diphosphate reductase beta chain: BLLJ_1904.
  dCMP => Deoxycytidine. dCMP + H2O <=> Deoxycytidine + Orthophosphate (R01664, EC 3.1.3.5). Catalysed by 5'-nucleotidase: BLLJ_1425.
  dCTP => dUTP. dCTP + H2O <=> dUTP + Ammonia (R02325, EC 3.5.4.13). Catalysed by dCTP deaminase: BLLJ_1891.
  CTP => dCTP. CTP + Formate <=> dCTP + CO2 + H2O (R11636, EC 1.1.98.6). Catalysed by ribonucleoside-triphosphate reductase (formate): BLLJ_1509.
  5-Methylcytosine => Thymine. 5-Methylcytosine + H2O <=> Thymine + Ammonia (R01411, EC 3.5.4.1). Catalysed by cytosine/creatinine deaminase: BLLJ_1439.

This pathway is Pyrimidine metabolism - Bifidobacterium longum subsp. longum JCM 1217.
KEGG pathway blm00240
Class: Metabolism > Nucleotide metabolism

[Modules complete in this genome]
  De novo pyrimidine biosynthesis, glutamine (+ PRPP) => UMP (M00051)
